AGORA2 Clostridium tyrobutyricum DSM 2637: Nucleotide salvage pathway
Organism: Clostridium tyrobutyricum DSM 2637
4 reactions and 4 genes.

1. Adenine Phosphoribosyltransferase, EC 2.4.2.7, 2.4.2.8
   Adenine + 5-Phospho-alpha-D-ribose 1-diphosphate → AMP + Diphosphate  (cytosol)
   Genes: g.207086.CDS.2689
   Rhea 16612; KEGG R00190; MetaNetX MNXR95482

2. Guanine Phosphoribosyltransferase, EC 2.4.2.22, 2.4.2.7, 2.4.2.8
   Guanine + 5-Phospho-alpha-D-ribose 1-diphosphate → GMP + Diphosphate  (cytosol)
   Genes: g.207086.CDS.2662
   Rhea 25427; KEGG R01229; MetaNetX MNXR100409

3. Hypoxanthine Phosphoribosyltransferase (Hypoxanthine), EC 2.4.2.8
   Hypoxanthine + 5-Phospho-alpha-D-ribose 1-diphosphate → IMP + Diphosphate  (cytosol)
   Genes: g.207086.CDS.2662
   Rhea 17976; KEGG R01132; MetaNetX MNXR100752

4. uracil phosphoribosyltransferase, EC 2.4.2.9
   5-Phospho-alpha-D-ribose 1-diphosphate + uracil → Diphosphate + UMP  (cytosol)
   Genes: g.207086.CDS.494 and (g.207086.CDS.494 or g.207086.CDS.726)
   KEGG R00966; MetaNetX MNXR105142

Genes: g.207086.CDS.2689, g.207086.CDS.2662, g.207086.CDS.494, g.207086.CDS.726